prueba_sbml (anvasquezre/cobrapy_pipeline): Exchange and demand reactions
Organism: an organism or community that the file does not name
23 reactions.

Boundary reactions, extracellular space, both ways: D glucose external; D-Lactate; H+; Acetate; Acetaldehyde; Ethanol; Phosphate; H2O; CO2; Ammonium; O2; Electrode Oxidixed; Electrode Reduced; buty; Glycerol; Butanol; Formate; prop; iaa.

Boundary reactions, extracellular space, leaves the system: Biomass: total.

Boundary reactions, cytosol, closed by default: H+; Phosphate; H2O.